Transport, Inner Membrane in Blattabacterium cuenoti BPAA
Subsystem of KBase model GCF_000348805.1, a genome-scale metabolic model of Blattabacterium cuenoti BPAA. It holds 3 reactions and 2 genes.
The model file names no subsystems; reactions are grouped by the subsystem or pathway that their identifiers have in BiGG, VMH, KEGG or MetaCyc, so a group may be only a fragment of its pathway.

- L-Glutamate [extracellular space] + Na+ [extracellular space] <=> L-Glutamate [cytosol] + Na+ [cytosol]. Na+/glutamate symport, encoded by BPAA_RS01410.
- Mn2+ [extracellular space] + H+ [extracellular space] => Mn2+ [cytosol] + H+ [cytosol]. manganese transport in via proton symport (EC 2.A.55.-.-), encoded by BPAA_RS01500.
- D-Glucose [extracellular space] + Phosphoenolpyruvate [cytosol] => Pyruvate [cytosol] + D-glucose-6-phosphate [cytosol]. D-glucose transport via PEP:Pyr PTS, no gene assigned.

Genes: BPAA_RS01410, BPAA_RS01500